# Metabolic pathways - Kaistella haifensis (part 4 of 5)
KEGG pathway khi01100
Organism: Kaistella haifensis (Prokaryotes > Bacteria > Bacteroidota > Kaistella)
Derived from the reference map by orthology, which does not show that the pathway is active here.

Further reactions:
- Indoleglycerol phosphate <=> Indole. Indoleglycerol phosphate <=> Indole + D-Glyceraldehyde 3-phosphate (R02340, EC 4.2.1.20). Catalysed by tryptophan synthase alpha chain: EG338_11570; tryptophan synthase beta chain: trpB.
- Acetate <=> Acetyl-CoA. ATP + Acetate + CoA <=> AMP + Diphosphate + Acetyl-CoA (R00235, EC 6.2.1.1). Catalysed by acetyl-CoA synthetase: acs (EG338_10025).
- 5,10-Methylenetetrahydrofolate <=> 5-Methyltetrahydrofolate. 5-Methyltetrahydrofolate + NAD+ <=> 5,10-Methylenetetrahydrofolate + NADH + H+ (R07168, EC 1.5.1.54). Catalysed by methylenetetrahydrofolate reductase (NADH): metF (EG338_01860).
- 2-Oxo-3-hydroxy-4-phosphobutanoate <=> O-Phospho-4-hydroxy-L-threonine. O-Phospho-4-hydroxy-L-threonine + 2-Oxoglutarate <=> 2-Oxo-3-hydroxy-4-phosphobutanoate + L-Glutamate (R05085, EC 2.6.1.52). Catalysed by phosphoserine aminotransferase: serC.
- 3-Amino-2-oxopropyl phosphate <=> Pyridoxine phosphate. 3-Amino-2-oxopropyl phosphate + 1-Deoxy-D-xylulose 5-phosphate <=> Pyridoxine phosphate + Orthophosphate + 2 H2O (R05838, EC 2.6.99.2). Catalysed by pyridoxine 5-phosphate synthase: EG338_06775.
- Pyridoxine phosphate <=> Pyridoxal phosphate. Pyridoxine phosphate + Oxygen <=> Hydrogen peroxide + Pyridoxal phosphate (R00278, EC 1.4.3.5). Catalysed by pyridoxamine 5'-phosphate oxidase: pdxH (EG338_12470).
- IMP <=> Inosine. IMP + H2O <=> Inosine + Orthophosphate (R01126, EC 3.1.3.5). Catalysed by 5'-nucleotidase: EG338_07230; 5'/3'-nucleotidase: surE.
- AMP <=> Adenosine. AMP + H2O <=> Adenosine + Orthophosphate (R00183, EC 3.1.3.5). Catalysed by 5'-nucleotidase: EG338_07230; 5'/3'-nucleotidase: surE.
- Inosine <=> Hypoxanthine. Inosine + Orthophosphate <=> Hypoxanthine + alpha-D-Ribose 1-phosphate (R01863, EC 2.4.2.1). Catalysed by purine-nucleoside phosphorylase: EG338_01245; purine-nucleoside phosphorylase: deoD.
- Thiamin monophosphate <=> Thiamine. Thiamin monophosphate + H2O <=> Thiamine + Orthophosphate (R02135, EC 3.1.3.100). Catalysed by ribosome biogenesis GTPase / thiamine phosphate phosphatase: rsgA (EG338_09380).
- Thiamine <=> Thiamin diphosphate. ATP + Thiamine <=> AMP + Thiamin diphosphate (R00619, EC 2.7.6.2). Catalysed by thiamine pyrophosphokinase: EG338_05655.
- 2-trans,6-trans-Farnesal <=> Farnesoic acid. 2-trans,6-trans-Farnesal + NAD+ + H2O <=> Farnesoic acid + NADH + H+ (R08146, EC 1.2.1.3). Catalysed by aldehyde dehydrogenase (NAD+): EG338_08865.
- Carbamoyl phosphate <=> N-Carbamoyl-L-aspartate. Carbamoyl phosphate + L-Aspartate <=> Orthophosphate + N-Carbamoyl-L-aspartate (R01397, EC 2.1.3.2). Catalysed by aspartate carbamoyltransferase catalytic subunit: EG338_10050.
- N-Carbamoyl-L-aspartate <=> (S)-Dihydroorotate. (S)-Dihydroorotate + H2O <=> N-Carbamoyl-L-aspartate (R01993, EC 3.5.2.3). Catalysed by dihydroorotase: EG338_05320.
- (S)-Dihydroorotate <=> Orotate. (S)-Dihydroorotate + Quinone <=> Orotate + Hydroquinone (R01868, EC 1.3.5.2). Catalysed by dihydroorotate dehydrogenase: EG338_04055.
- Orotate + 5-Phospho-alpha-D-ribose 1-diphosphate <=> Orotidine 5'-phosphate. Orotidine 5'-phosphate + Diphosphate <=> Orotate + 5-Phospho-alpha-D-ribose 1-diphosphate (R01870, EC 2.4.2.10). Catalysed by uridine monophosphate synthetase: EG338_12365.
- Orotidine 5'-phosphate <=> UMP. Orotidine 5'-phosphate <=> UMP + CO2 (R00965, EC 4.1.1.23). Catalysed by uridine monophosphate synthetase: EG338_12365.
- L-Threonine <=> 2-Oxobutanoate. L-Threonine <=> 2-Oxobutanoate + Ammonia (R00996, EC 4.3.1.19). Catalysed by threonine dehydratase: ilvA (EG338_11965).
- S-Adenosyl-L-homocysteine <=> S-Ribosyl-L-homocysteine. S-Adenosyl-L-homocysteine + H2O <=> S-Ribosyl-L-homocysteine + Adenine (R00194, EC 3.2.2.9). Catalysed by adenosylhomocysteine nucleosidase: EG338_03540.
- 7,8-Dihydroneopterin 3'-triphosphate <=> 6-Pyruvoyltetrahydropterin. 7,8-Dihydroneopterin 3'-triphosphate <=> 6-Pyruvoyltetrahydropterin + Triphosphate (R04286, EC 4.2.3.12). Catalysed by 6-pyruvoyltetrahydropterin/6-carboxytetrahydropterin synthase: EG338_12905.
- (2R)-3-Sulfolactate <=> 3-Sulfopyruvate. (2R)-3-Sulfolactate + NAD+ <=> 3-Sulfopyruvate + NADH + H+ (R07136, EC 1.1.1.37). Catalysed by malate dehydrogenase: EG338_00325.
- N-Acetylornithine <=> L-Ornithine. N-Acetylornithine + H2O <=> Acetate + L-Ornithine (R00669, EC 3.5.1.16). Catalysed by acetylornithine deacetylase: EG338_09235.
- L-Serine <=> Pyruvate. L-Serine <=> Pyruvate + Ammonia (R00220, EC 4.3.1.17, 4.3.1.19). Catalysed by L-serine dehydratase: EG338_11490; threonine dehydratase: ilvA.
- 3-Aminopropanal <=> beta-Alanine. 3-Aminopropanal + NAD+ + H2O <=> beta-Alanine + NADH + H+ (R00904, EC 1.2.1.3). Catalysed by aldehyde dehydrogenase (NAD+): EG338_08865.
- L-Histidine <=> Hercynine. L-Histidine + 3 S-Adenosyl-L-methionine + H+ <=> Hercynine + 3 S-Adenosyl-L-homocysteine (R01169, EC 2.1.1.44). Catalysed by L-histidine Nalpha-methyltransferase: EG338_08505.
- UDP-2-acetamido-2-deoxy-alpha-D-ribo-hex-3-uluronate <=> UDP-2-acetamido-3-amino-2,3-dideoxy-alpha-D-glucuronate. UDP-2-acetamido-2-deoxy-alpha-D-ribo-hex-3-uluronate + L-Glutamate <=> UDP-2-acetamido-3-amino-2,3-dideoxy-alpha-D-glucuronate + 2-Oxoglutarate (R10141, EC 2.6.1.98). Catalysed by UDP-2-acetamido-2-deoxy-ribo-hexuluronate aminotransferase: EG338_12665.
- Decaprenol phosphate + UDP-N-acetyl-D-glucosamine <=> GlcNAc-pyrophosphoryldecaprenol. UDP-N-acetyl-D-glucosamine + Decaprenol phosphate <=> UMP + GlcNAc-pyrophosphoryldecaprenol (R12075, EC 2.7.8.35). Catalysed by UDP-GlcNAc:undecaprenyl-phosphate/decaprenyl-phosphate GlcNAc-1-phosphate transferase: EG338_05150.
- N4-Acetylaminobutanal <=> 4-Acetamidobutanoate. N4-Acetylaminobutanal + NAD+ + H2O <=> 4-Acetamidobutanoate + NADH + H+ (R05050, EC 1.2.1.3). Catalysed by aldehyde dehydrogenase (NAD+): EG338_08865.
- Sulfate <=> Adenylyl sulfate. ATP + Sulfate <=> Diphosphate + Adenylyl sulfate (R00529, EC 2.7.7.4). Catalysed by sulfate adenylyltransferase subunit 1: EG338_08945; sulfate adenylyltransferase subunit 2: cysD (EG338_08950).
- 3'-Phosphoadenylyl sulfate <=> Sulfite. Thioredoxin + 3'-Phosphoadenylyl sulfate <=> Thioredoxin disulfide + Sulfite + Adenosine 3',5'-bisphosphate (R02021, EC 1.8.4.8). Catalysed by phosphoadenosine phosphosulfate reductase: EG338_08955.
- Sulfite <=> Hydrogen sulfide. Hydrogen sulfide + 3 NADP+ + 3 H2O <=> Sulfite + 3 NADPH + 3 H+ (R00858, EC 1.8.1.2). Catalysed by sulfite reductase (NADPH) flavoprotein alpha-component: EG338_10890.
- UDP-alpha-D-galactose <=> UDP-glucose. UDP-glucose <=> UDP-alpha-D-galactose (R00291, EC 5.1.3.2). Catalysed by UDP-glucose 4-epimerase: galE (EG338_12660).
- 1-Acyl-sn-glycerol 3-phosphate <=> Phosphatidate. Phosphatidate + CoA <=> 1-Acyl-sn-glycerol 3-phosphate + Acyl-CoA (R02241, EC 2.3.1.51). Catalysed by 1-acyl-sn-glycerol-3-phosphate acyltransferase: EG338_00515.
- 2,5-Dioxopentanoate <=> 2-Oxoglutarate. 2,5-Dioxopentanoate + NADP+ + H2O <=> 2-Oxoglutarate + NADPH + H+ (R00264, EC 1.2.1.3). Catalysed by aldehyde dehydrogenase (NAD+): EG338_08865.
- alpha-Carotene <=> Zeinoxanthin. alpha-Carotene + 2 Reduced ferredoxin + H+ + Oxygen <=> Zeinoxanthin + 2 Oxidized ferredoxin + H2O (R07530, EC 1.14.15.24). Catalysed by beta-carotene 3-hydroxylase: EG338_00395.
- Canthaxanthin <=> Phoenicoxanthin. Canthaxanthin + 2 Reduced ferredoxin + H+ + Oxygen <=> Phoenicoxanthin + 2 Oxidized ferredoxin + H2O (R07568, EC 1.14.15.24). Catalysed by beta-carotene 3-hydroxylase: EG338_00395.
- Phoenicoxanthin <=> Astaxanthin. Phoenicoxanthin + 2 Reduced ferredoxin + H+ + Oxygen <=> Astaxanthin + 2 Oxidized ferredoxin + H2O (R07572, EC 1.14.15.24). Catalysed by beta-carotene 3-hydroxylase: EG338_00395.
- Prephenate <=> 3-(4-Hydroxyphenyl)pyruvate. Prephenate + NAD+ <=> 3-(4-Hydroxyphenyl)pyruvate + CO2 + NADH + H+ (R01728, EC 1.3.1.12). Catalysed by prephenate dehydrogenase: EG338_11485.
- Succinate semialdehyde <=> Succinate. Succinate semialdehyde + NAD+ + H2O <=> Succinate + NADH + H+ (R00713, EC 1.2.1.16). Catalysed by succinate-semialdehyde dehydrogenase / glutarate-semialdehyde dehydrogenase: EG338_00245.
- Succinate semialdehyde <=> Succinate. Succinate semialdehyde + NADP+ + H2O <=> Succinate + NADPH + H+ (R00714, EC 1.2.1.16, 1.2.1.79). Catalysed by succinate-semialdehyde dehydrogenase / glutarate-semialdehyde dehydrogenase: EG338_00245.
- alpha-D-Glucose 6-phosphate <=> D-Glucose 1-phosphate. D-Glucose 1-phosphate <=> alpha-D-Glucose 6-phosphate (R00959, EC 5.4.2.2). Catalysed by phosphoglucomutase: EG338_11305.
- L-Ornithine <=> D-Ornithine (R00672, EC 5.1.1.10). Catalysed by amino-acid racemase: EG338_08500.
- L-Arogenate <=> L-Phenylalanine. L-Arogenate <=> L-Phenylalanine + H2O + CO2 (R00691, EC 4.2.1.51). Catalysed by prephenate dehydratase: pheA.
- L-Glutamate 5-semialdehyde <=> L-Glutamate. L-Glutamate 5-semialdehyde + NADP+ + H2O <=> L-Glutamate + NADPH + H+ (R13148, EC 1.2.1.88). Catalysed by 1-pyrroline-5-carboxylate dehydrogenase: pruA (EG338_02715), pruA (EG338_08495).
- Hexadecanoic acid <=> Palmitoyl-CoA. ATP + Hexadecanoic acid + CoA <=> AMP + Palmitoyl-CoA + Diphosphate (R01280, EC 6.2.1.3). Catalysed by long-chain-fatty-acid---CoA ligase: EG338_11930.
- Ubiquinone + NADH + H+ => Ubiquinol + NAD+. Ubiquinone + NADH + H+ + 4 H+ <=> Ubiquinol + NAD+ + 4 H+ (R11945, EC 7.1.1.2). Catalysed by NADH-quinone oxidoreductase subunit A: EG338_12235; NADH-quinone oxidoreductase subunit B: EG338_12240; NADH-quinone oxidoreductase subunit C: EG338_12245; NADH-quinone oxidoreductase subunit D: EG338_12250; NADH-quinone oxidoreductase subunit E: EG338_12255; NADH-quinone oxidoreductase subunit F: nuoF (EG338_12260); NADH-quinone oxidoreductase subunit G: EG338_12270; NADH-quinone oxidoreductase subunit H: nuoH (EG338_12275); NADH-quinone oxidoreductase subunit I: EG338_12280; NADH-quinone oxidoreductase subunit J: EG338_12285; NADH-quinone oxidoreductase subunit K: nuoK (EG338_12290); NADH-quinone oxidoreductase subunit L: EG338_12295; NADH-quinone oxidoreductase subunit M: EG338_12300.
- D-Ribose 5-phosphate <=> 5-Phospho-alpha-D-ribose 1-diphosphate. ATP + D-Ribose 5-phosphate <=> AMP + 5-Phospho-alpha-D-ribose 1-diphosphate (R01049, EC 2.7.6.1). Catalysed by ribose-phosphate pyrophosphokinase: EG338_03445.
- 2-Oxoadipate <=> Glutaryl-CoA. 2-Oxoadipate + CoA + NAD+ <=> Glutaryl-CoA + CO2 + NADH + H+ (R01933, EC 1.2.1.-). Catalysed by dihydrolipoyl dehydrogenase: lpdA; 2-oxoglutarate dehydrogenase E2 component (dihydrolipoamide succinyltransferase): odhB, EG338_11545.
- 3-Oxostearoyl-[acp] <=> (3R)-3-Hydroxyoctadecanoyl-[acyl-carrier protein]. 3-Oxostearoyl-[acp] + NADPH + H+ <=> (3R)-3-Hydroxyoctadecanoyl-[acyl-carrier protein] + NADP+ (R07763, EC 1.1.1.100). Catalysed by 3-oxoacyl-[acyl-carrier protein] reductase: fabG.
- (2E)-Octadecenoyl-[acp] <=> Octadecanoyl-[acyl-carrier protein]. (2E)-Octadecenoyl-[acp] + NADH + H+ <=> Octadecanoyl-[acyl-carrier protein] + NAD+ (R07765, EC 1.3.1.9). Catalysed by enoyl-[acyl-carrier protein] reductase I: EG338_02700, EG338_07700; enoyl-[acyl-carrier protein] reductase II: EG338_07165.
- Octanoic acid <=> [Lipoyl-carrier protein E2]-N6-octanoyl-L-lysine. ATP + Octanoic acid + Lipoyl-carrier protein E2 <=> [Lipoyl-carrier protein E2]-N6-octanoyl-L-lysine + AMP + Diphosphate (R12429, EC 6.3.1.20). Catalysed by lipoate---protein ligase: EG338_06335.
- Links beta-Carotene and Zeaxanthin. beta-Carotene + 4 Reduced ferredoxin + 2 H+ + 2 Oxygen <=> Zeaxanthin + 4 Oxidized ferredoxin + 2 H2O (R09747, EC 1.14.15.24). Catalysed by beta-carotene 3-hydroxylase: EG338_00395.
- Acyl-carrier protein <=> Pantetheine 4'-phosphate. Acyl-carrier protein + H2O <=> Pantetheine 4'-phosphate + Apo-[acyl-carrier protein] (R01623, EC 3.1.4.14). Catalysed by acyl carrier protein phosphodiesterase: EG338_05445.
- Hexadecanoyl-[acp] <=> Hexadecenoyl-[acyl-carrier protein]. Hexadecanoyl-[acp] + 2 Reduced ferredoxin + Oxygen + 2 H+ <=> Hexadecenoyl-[acyl-carrier protein] + 2 Oxidized ferredoxin + 2 H2O (R08161, EC 1.14.19.2). Catalysed by acyl-[acyl-carrier protein] desaturase: EG338_11025.
- Acetoacetyl-CoA <=> Acetoacetate. Succinyl-CoA + Acetoacetate <=> Succinate + Acetoacetyl-CoA (R00410, EC 2.8.3.5). Catalysed by 3-oxoacid CoA-transferase subunit A: EG338_09195; 3-oxoacid CoA-transferase subunit B: EG338_09200.
- Acetoacetyl-CoA <=> (S)-3-Hydroxybutanoyl-CoA. (S)-3-Hydroxybutanoyl-CoA + NADP+ <=> Acetoacetyl-CoA + NADPH + H+ (R01976, EC 1.1.1.157). Catalysed by 3-hydroxybutyryl-CoA dehydrogenase: EG338_00360, EG338_01365, EG338_10305, EG338_10485.
- Propanoyl-CoA <=> 2-Methylacetoacetyl-CoA. Propanoyl-CoA + Acetyl-CoA <=> CoA + 2-Methylacetoacetyl-CoA (R00927, EC 2.3.1.16). Catalysed by acetyl-CoA acyltransferase: EG338_10590.
- Fumarate <=> L-Aspartate. L-Aspartate <=> Fumarate + Ammonia (R00490, EC 4.3.1.1). Catalysed by aspartate ammonia-lyase: aspA (EG338_12750).
- L-Glutamate <=> L-Glutamine. L-Glutamine + H2O <=> L-Glutamate + Ammonia (R00256, EC 6.3.5.5). Catalysed by carbamoyl-phosphate synthase large subunit: EG338_10065; carbamoyl-phosphate synthase small subunit: EG338_10055.
- 2-Oxoglutaramate <=> 2-Oxoglutarate. 2-Oxoglutaramate + H2O <=> 2-Oxoglutarate + Ammonia (R00269, EC 3.5.1.3). Catalysed by omega-amidase: EG338_04295.
- L-Glutamate <=> D-Glutamate (R00260, EC 5.1.1.3). Catalysed by glutamate racemase: EG338_01220.
- L-Glutamate <=> (S)-1-Pyrroline-5-carboxylate. (S)-1-Pyrroline-5-carboxylate + NAD+ + 2 H2O <=> L-Glutamate + NADH + H+ (R00707, EC 1.2.1.88). Catalysed by 1-pyrroline-5-carboxylate dehydrogenase: pruA.
- (4R)-4-Hydroxy-2-oxoglutarate <=> L-erythro-4-Hydroxyglutamate. L-erythro-4-Hydroxyglutamate + 2-Oxoglutarate <=> (4R)-4-Hydroxy-2-oxoglutarate + L-Glutamate (R05052, EC 2.6.1.1). Catalysed by aspartate aminotransferase: EG338_01150, EG338_10915, EG338_11300.
- L-erythro-4-Hydroxyglutamate <=> L-1-Pyrroline-3-hydroxy-5-carboxylate. L-1-Pyrroline-3-hydroxy-5-carboxylate + NAD+ + 2 H2O <=> L-erythro-4-Hydroxyglutamate + NADH + H+ (R04444, EC 1.2.1.88). Catalysed by 1-pyrroline-5-carboxylate dehydrogenase: pruA.
- L-erythro-4-Hydroxyglutamate <=> L-1-Pyrroline-3-hydroxy-5-carboxylate. L-1-Pyrroline-3-hydroxy-5-carboxylate + NADP+ + 2 H2O <=> L-erythro-4-Hydroxyglutamate + NADPH + H+ (R04445, EC 1.2.1.88). Catalysed by 1-pyrroline-5-carboxylate dehydrogenase: pruA.
- L-erythro-4-Hydroxyglutamate <=> L-4-Hydroxyglutamate semialdehyde. L-erythro-4-Hydroxyglutamate + NADH + H+ <=> L-4-Hydroxyglutamate semialdehyde + NAD+ + H2O (R05051, EC 1.2.1.88). Catalysed by 1-pyrroline-5-carboxylate dehydrogenase: pruA.
- Glycine <=> L-2-Amino-3-oxobutanoic acid. Acetyl-CoA + Glycine <=> CoA + L-2-Amino-3-oxobutanoic acid (R00371, EC 2.3.1.29). Catalysed by glycine C-acetyltransferase: kbl (EG338_08935), EG338_09865.
- Glycine <=> L-Threonine. L-Threonine <=> Glycine + Acetaldehyde (R00751, EC 4.1.2.48). Catalysed by threonine aldolase: EG338_02705.
- Acetate <=> Acetyl adenylate. ATP + Acetate <=> Diphosphate + Acetyl adenylate (R00316, EC 6.2.1.1). Catalysed by acetyl-CoA synthetase: acs.
- Acetyl adenylate <=> Acetyl-CoA. Acetyl adenylate + CoA <=> AMP + Acetyl-CoA (R00236, EC 6.2.1.1). Catalysed by acetyl-CoA synthetase: acs.
- Acetaldehyde <=> Acetate. Acetaldehyde + NAD+ + H2O <=> Acetate + NADH + H+ (R00710, EC 1.2.1.3). Catalysed by aldehyde dehydrogenase (NAD+): EG338_08865.
- Acetaldehyde <=> Acetate. Acetaldehyde + NADP+ + H2O <=> Acetate + NADPH + H+ (R00711, EC 1.2.1.-). Catalysed by aldehyde dehydrogenase: EG338_12310.
- alpha-D-Ribose 1,2-cyclic phosphate 5-phosphate <=> D-Ribose 1,5-bisphosphate. alpha-D-Ribose 1,2-cyclic phosphate 5-phosphate + H2O <=> D-Ribose 1,5-bisphosphate (R10205, EC 3.1.4.55). Catalysed by phosphoribosyl 1,2-cyclic phosphate phosphodiesterase: EG338_11530.
- Pyruvate <=> Acetyl-CoA. Pyruvate + CoA + NAD+ <=> Acetyl-CoA + CO2 + NADH + H+ (R00209, EC 1.2.1.104). Catalysed by pyruvate dehydrogenase E1 component subunit alpha: pdhA (EG338_11180); pyruvate dehydrogenase E1 component subunit beta: EG338_12790; dihydrolipoyl dehydrogenase: lpdA.
- Pyruvate <=> L-Cysteine. L-Cysteine + H2O <=> Hydrogen sulfide + Pyruvate + Ammonia (R00782, EC 4.4.1.1). Catalysed by cystathionine gamma-lyase: EG338_00100.
- L-Cystine <=> Thiocysteine. L-Cystine + H2O <=> Pyruvate + Ammonia + Thiocysteine (R02408, EC 4.4.1.1). Catalysed by cystathionine gamma-lyase: EG338_00100.
- L-Cysteate <=> 3-Sulfopyruvate. L-Cysteate + 2-Oxoglutarate <=> 3-Sulfopyruvate + L-Glutamate (R02433, EC 2.6.1.1). Catalysed by aspartate aminotransferase: EG338_01150, EG338_10915, EG338_11300.
- D-Alanine <=> D-Alanyl-D-alanine. ATP + 2 D-Alanine <=> ADP + Orthophosphate + D-Alanyl-D-alanine (R01150, EC 6.3.2.4). Catalysed by D-alanine-D-alanine ligase: EG338_01235.
- L-Cysteine <=> D-Cysteine (R00903, EC 5.1.1.10). Catalysed by amino-acid racemase: EG338_08500.
- 3-Sulfinylpyruvate <=> 3-Sulfino-L-alanine. 3-Sulfino-L-alanine + 2-Oxoglutarate <=> 3-Sulfinylpyruvate + L-Glutamate (R02619, EC 2.6.1.1). Catalysed by aspartate aminotransferase: EG338_01150, EG338_10915, EG338_11300.
- L-Cysteine + [Enzyme]-cysteine <=> [Enzyme]-S-sulfanylcysteine. [Enzyme]-cysteine + L-Cysteine <=> [Enzyme]-S-sulfanylcysteine + L-Alanine (R07460, EC 2.8.1.7). Catalysed by cysteine desulfurase: EG338_08140.
- Mercaptopyruvate <=> L-Cysteine. L-Cysteine + 2-Oxoglutarate <=> Mercaptopyruvate + Glutamate (R00896, EC 2.6.1.1). Catalysed by aspartate aminotransferase: EG338_01150, EG338_10915, EG338_11300.
- Phosphoenolpyruvate <=> Pyruvate. Nucleoside triphosphate + Pyruvate <=> NDP + Phosphoenolpyruvate (R02320, EC 2.7.1.40). Catalysed by pyruvate kinase: pyk.
- Oxaloacetate <=> L-Aspartate. L-Aspartate + H2O + Oxygen <=> Oxaloacetate + Ammonia + Hydrogen peroxide (R00357, EC 1.4.3.16). Catalysed by L-aspartate oxidase: nadB.
- 2-Oxoglutarate <=> Succinyl-CoA. 2-Oxoglutarate + CoA + NAD+ <=> Succinyl-CoA + CO2 + NADH + H+ (R08549, EC 1.2.1.105). Catalysed by 2-oxoglutarate dehydrogenase E1 component: EG338_08830; dihydrolipoyl dehydrogenase: lpdA; 2-oxoglutarate dehydrogenase E2 component (dihydrolipoamide succinyltransferase): odhB, EG338_11545.
- L-Glutamine <=> D-Glutamine (R00579, EC 5.1.1.10). Catalysed by amino-acid racemase: EG338_08500.
- 2-Hydroxy-2,4-pentadienoate <=> 2-Hydroxy-6-oxonona-2,4-diene-1,9-dioate. 2-Hydroxy-2,4-pentadienoate + Succinate <=> 2-Hydroxy-6-oxonona-2,4-diene-1,9-dioate + H2O (R02603, EC 3.7.1.14). Catalysed by 2-hydroxy-6-oxonona-2,4-dienedioate hydrolase: EG338_03255.
- (S)-Methylmalonate semialdehyde <=> Methylmalonate. (S)-Methylmalonate semialdehyde + NAD+ + H2O <=> Methylmalonate + NADH + H+ (R03869, EC 1.2.1.3). Catalysed by aldehyde dehydrogenase (NAD+): EG338_08865.
- Phenylpyruvate <=> 2-Hydroxyphenylacetate. Phenylpyruvate + Oxygen <=> 2-Hydroxyphenylacetate + CO2 (R01372, EC 1.13.11.27). Catalysed by 4-hydroxyphenylpyruvate dioxygenase: hppD.
- Itaconate <=> Itaconyl-CoA. ATP + Itaconate + CoA <=> ADP + Orthophosphate + Itaconyl-CoA (R02404, EC 6.2.1.5). Catalysed by succinyl-CoA synthetase alpha subunit: sucD; succinyl-CoA synthetase beta subunit: EG338_05595.
- GTP <=> Guanosine 3'-diphosphate 5'-triphosphate. ATP + GTP <=> AMP + Guanosine 3'-diphosphate 5'-triphosphate (R00429, EC 2.7.6.5). Catalysed by GTP diphosphokinase / guanosine-3',5'-bis(diphosphate) 3'-diphosphatase: EG338_11760.
- Guanosine 3'-diphosphate 5'-triphosphate <=> Guanosine 3',5'-bis(diphosphate). Guanosine 3'-diphosphate 5'-triphosphate + H2O <=> Guanosine 3',5'-bis(diphosphate) + Orthophosphate (R03409, EC 3.6.1.11, 3.6.1.40). Catalysed by exopolyphosphatase / guanosine-5'-triphosphate,3'-diphosphate pyrophosphatase: EG338_00270.
- Guanosine 3',5'-bis(diphosphate) <=> GDP. Guanosine 3',5'-bis(diphosphate) + H2O <=> GDP + Diphosphate (R00336, EC 3.1.7.2). Catalysed by GTP diphosphokinase / guanosine-3',5'-bis(diphosphate) 3'-diphosphatase: EG338_11760.
- GDP <=> GTP. GTP + Pyruvate <=> GDP + Phosphoenolpyruvate (R00430, EC 2.7.1.40). Catalysed by pyruvate kinase: pyk.
- Guanine <=> GMP. GMP + Diphosphate <=> Guanine + 5-Phospho-alpha-D-ribose 1-diphosphate (R01229, EC 2.4.2.8). Catalysed by hypoxanthine phosphoribosyltransferase: EG338_08055.
- Xanthine <=> Xanthosine 5'-phosphate. Xanthosine 5'-phosphate + Diphosphate <=> Xanthine + 5-Phospho-alpha-D-ribose 1-diphosphate (R02142, EC 2.4.2.8). Catalysed by hypoxanthine phosphoribosyltransferase: EG338_08055.
- Xanthosine 5'-phosphate <=> Xanthosine. Xanthosine 5'-phosphate + H2O <=> Xanthosine + Orthophosphate (R02719, EC 3.1.3.5). Catalysed by 5'-nucleotidase: EG338_07230; 5'/3'-nucleotidase: surE.
- Xanthosine <=> Xanthine. Xanthosine + Orthophosphate <=> Xanthine + alpha-D-Ribose 1-phosphate (R02297, EC 2.4.2.1). Catalysed by purine-nucleoside phosphorylase: EG338_01245; purine-nucleoside phosphorylase: deoD.
- dGTP <=> dGMP. dGTP + H2O <=> dGMP + Diphosphate (R01855, EC 3.6.1.-). Catalysed by XTP/dITP diphosphohydrolase: rdgB (EG338_11880).
- Deoxyguanosine <=> dGMP. dGMP + H2O <=> Deoxyguanosine + Orthophosphate (R01968, EC 3.1.3.5). Catalysed by 5'-nucleotidase: EG338_07230; 5'/3'-nucleotidase: surE.
- Deoxyguanosine <=> Guanine. Deoxyguanosine + Orthophosphate <=> Guanine + 2-Deoxy-D-ribose 1-phosphate (R01969, EC 2.4.2.1). Catalysed by purine-nucleoside phosphorylase: EG338_01245; purine-nucleoside phosphorylase: deoD.
- Dihydrofolate <=> Folate. Dihydrofolate + NAD+ <=> Folate + NADH + H+ (R02235, EC 1.5.1.3). Catalysed by dihydrofolate reductase: EG338_01185.
- Folate <=> Tetrahydrofolate. Tetrahydrofolate + 2 NAD+ <=> Folate + 2 NADH + 2 H+ (R00937, EC 1.5.1.3). Catalysed by dihydrofolate reductase: EG338_01185.
- Folinic acid <=> 5,10-Methenyltetrahydrofolate. ATP + Folinic acid + H+ <=> ADP + Orthophosphate + 5,10-Methenyltetrahydrofolate (R02301, EC 6.3.3.2). Catalysed by 5-formyltetrahydrofolate cyclo-ligase: EG338_01820.
- Tetrahydrofolate <=> 10-Formyltetrahydrofolate. L-Methionyl-tRNA + 10-Formyltetrahydrofolate <=> Tetrahydrofolate + N-Formylmethionyl-tRNA (R03940, EC 2.1.2.9). Catalysed by methionyl-tRNA formyltransferase: EG338_01075.
- Tetrahydrofolate <=> 5,10-Methenyltetrahydrofolate. 5'-Phosphoribosylglycinamide + 5,10-Methenyltetrahydrofolate + H2O <=> 5'-Phosphoribosyl-N-formylglycinamide + Tetrahydrofolate (R04326, EC 2.1.2.2). Catalysed by phosphoribosylglycinamide formyltransferase 1: purN.
- Folate <=> Tetrahydrofolate. Tetrahydrofolate + 2 NADP+ <=> Folate + 2 NADPH + 2 H+ (R00940, EC 1.5.1.3). Catalysed by dihydrofolate reductase: EG338_01185.
- Dihydrofolate <=> Folate. Dihydrofolate + NADP+ <=> Folate + NADPH + H+ (R02236, EC 1.5.1.3). Catalysed by dihydrofolate reductase: EG338_01185.
- Thiosulfate <=> Sulfite. Thiosulfate + Cyanide ion <=> Sulfite + Thiocyanate (R01931, EC 2.8.1.1). Catalysed by thiosulfate sulfurtransferase: EG338_04285, EG338_09320, EG338_11510.
- Adenosine <=> Adenine. Adenosine + Orthophosphate <=> Adenine + alpha-D-Ribose 1-phosphate (R01561, EC 2.4.2.1). Catalysed by purine-nucleoside phosphorylase: EG338_01245; purine-nucleoside phosphorylase: deoD.
- AMP <=> Adenine. AMP + Diphosphate <=> Adenine + 5-Phospho-alpha-D-ribose 1-diphosphate (R00190, EC 2.4.2.7). Catalysed by adenine phosphoribosyltransferase: EG338_02745.
- dATP <=> dADP. dATP + Pyruvate <=> dADP + Phosphoenolpyruvate (R01138, EC 2.7.1.40). Catalysed by pyruvate kinase: pyk.
- dADP <=> dAMP. ATP + dAMP <=> ADP + dADP (R01547, EC 2.7.4.3). Catalysed by adenylate kinase: EG338_08050.
- dAMP <=> Deoxyadenosine. dAMP + H2O <=> Deoxyadenosine + Orthophosphate (R02088, EC 3.1.3.5). Catalysed by 5'-nucleotidase: EG338_07230; 5'/3'-nucleotidase: surE.
- Deoxyadenosine <=> Adenine. Deoxyadenosine + Orthophosphate <=> Adenine + 2-Deoxy-D-ribose 1-phosphate (R02557, EC 2.4.2.1). Catalysed by purine-nucleoside phosphorylase: EG338_01245; purine-nucleoside phosphorylase: deoD.
- dAMP <=> Deoxyadenosine. ATP + Deoxyadenosine <=> ADP + dAMP (R02089, EC 2.7.1.76). Catalysed by deoxyadenosine/deoxycytidine kinase: EG338_11725.
- L-Methionine <=> Methanethiol. L-Methionine + H2O <=> Methanethiol + Ammonia + 2-Oxobutanoate (R00654, EC 4.4.1.11). Catalysed by methionine-gamma-lyase: EG338_13115.
- L-Methionine <=> L-Methionine S-oxide. L-Methionine + Thioredoxin disulfide + H2O <=> L-Methionine S-oxide + Thioredoxin (R02025, EC 1.8.4.14). Catalysed by L-methionine (R)-S-oxide reductase: EG338_11540.
- Cob(I)yrinate a,c diamide <=> Adenosyl cobyrinate a,c diamide. Cob(I)yrinate a,c diamide + ATP <=> Adenosyl cobyrinate a,c diamide + Triphosphate (R05220, EC 2.5.1.17). Catalysed by cob(I)alamin adenosyltransferase: EG338_05650.
- 1-(5'-Phosphoribosyl)-5-amino-4-imidazolecarboxamide <=> 5-Amino-4-imidazolecarboxyamide. 1-(5'-Phosphoribosyl)-5-amino-4-imidazolecarboxamide + Diphosphate <=> 5-Amino-4-imidazolecarboxyamide + 5-Phospho-alpha-D-ribose 1-diphosphate (R04378, EC 2.4.2.7). Catalysed by adenine phosphoribosyltransferase: EG338_02745.
- Hypoxanthine <=> Deoxyinosine. Deoxyinosine + Orthophosphate <=> Hypoxanthine + 2-Deoxy-D-ribose 1-phosphate (R02748, EC 2.4.2.1). Catalysed by purine-nucleoside phosphorylase: EG338_01245; purine-nucleoside phosphorylase: deoD.
- IMP <=> Hypoxanthine. IMP + Diphosphate <=> Hypoxanthine + 5-Phospho-alpha-D-ribose 1-diphosphate (R01132, EC 2.4.2.8). Catalysed by hypoxanthine phosphoribosyltransferase: EG338_08055.
- IMP <=> GMP. IMP + Ammonia + NADP+ <=> GMP + NADPH + H+ (R01134, EC 1.7.1.7). Catalysed by GMP reductase: EG338_03530.
- Dimethylallyl diphosphate <=> tRNA containing 6-isopentenyladenosine. Dimethylallyl diphosphate + tRNA adenine <=> Diphosphate + tRNA containing 6-isopentenyladenosine (R01122, EC 2.5.1.75). Catalysed by tRNA dimethylallyltransferase: miaA (EG338_05965).
- 3-Methyl-2-oxobutanoic acid <=> [Dihydrolipoyllysine-residue (2-methylpropanoyl)transferase] S-(2-methylpropanoyl)dihydrolipoyllysine. 3-Methyl-2-oxobutanoic acid + Enzyme N6-(lipoyl)lysine <=> [Dihydrolipoyllysine-residue (2-methylpropanoyl)transferase] S-(2-methylpropanoyl)dihydrolipoyllysine + CO2 (R01701, EC 1.2.4.4). Catalysed by 2-oxoisovalerate dehydrogenase E1 component: EG338_10980.
- 2-Oxobutanoate <=> 2-(alpha-Hydroxypropyl)thiamine diphosphate. 2-Oxobutanoate + Thiamin diphosphate <=> 2-(alpha-Hydroxypropyl)thiamine diphosphate + CO2 (R10996, EC 1.2.4.4). Catalysed by 2-oxoisovalerate dehydrogenase E1 component: EG338_10980.
- 2-(alpha-Hydroxypropyl)thiamine diphosphate <=> Enzyme N6-(S-propyldihydrolipoyl)lysine. 2-(alpha-Hydroxypropyl)thiamine diphosphate + Enzyme N6-(lipoyl)lysine <=> Enzyme N6-(S-propyldihydrolipoyl)lysine + Thiamin diphosphate (R10997, EC 1.2.4.4). Catalysed by 2-oxoisovalerate dehydrogenase E1 component: EG338_10980.
- (S)-3-Methyl-2-oxopentanoic acid <=> [Dihydrolipoyllysine-residue (2-methylpropanoyl)transferase] S-(2-methylbutanoyl)dihydrolipoyllysine. (S)-3-Methyl-2-oxopentanoic acid + Enzyme N6-(lipoyl)lysine <=> [Dihydrolipoyllysine-residue (2-methylpropanoyl)transferase] S-(2-methylbutanoyl)dihydrolipoyllysine + CO2 (R04225, EC 1.2.4.4). Catalysed by 2-oxoisovalerate dehydrogenase E1 component: EG338_10980.
- D-Fructose 1-phosphate <=> Glycerone phosphate. D-Fructose 1-phosphate <=> Glycerone phosphate + D-Glyceraldehyde (R02568, EC 4.1.2.13). Catalysed by fructose-bisphosphate aldolase, class II: fbaA; fructose-bisphosphate aldolase, class I: EG338_04425.
- beta-D-Glucose <=> beta-D-Glucose 6-phosphate. ATP + beta-D-Glucose <=> ADP + beta-D-Glucose 6-phosphate (R01600, EC 2.7.1.2). Catalysed by glucokinase: EG338_11500; glucokinase: EG338_03220.
- alpha-D-Glucose <=> Dextrin. Dextrin + H2O <=> D-Glucose + Dextrin (R01791, EC 3.2.1.3). Catalysed by glucan 1,4-alpha-glucosidase: EG338_07780.
- CTP <=> CMP. CTP + H2O <=> CMP + Diphosphate (R00515, EC 3.6.1.-). Catalysed by nucleoside triphosphate pyrophosphatase: maf (EG338_03685).
- CMP <=> Cytidine. CMP + H2O <=> Cytidine + Orthophosphate (R00511, EC 3.1.3.5). Catalysed by 5'-nucleotidase: EG338_07230; 5'/3'-nucleotidase: surE.
- Cytidine <=> Uridine. Cytidine + H2O <=> Uridine + Ammonia (R01878, EC 3.5.4.5). Catalysed by cytidine deaminase: cdd (EG338_00275).
- CMP <=> Cytidine. ATP + Cytidine <=> ADP + CMP (R00513, EC 2.7.1.48). Catalysed by uridine kinase: EG338_10630.
- CMP <=> Cytidine. UTP + Cytidine <=> UDP + CMP (R00516). Catalysed by uridine kinase: EG338_10630.
- CMP <=> Cytidine. GTP + Cytidine <=> GDP + CMP (R00517, EC 2.7.1.48). Catalysed by uridine kinase: EG338_10630.
- CMP <=> Cytidine. dATP + Cytidine <=> dADP + CMP (R01548). Catalysed by uridine kinase: EG338_10630.
- CMP <=> Cytidine. dGTP + Cytidine <=> dGDP + CMP (R02091). Catalysed by uridine kinase: EG338_10630.
- CMP <=> Cytidine. dCTP + Cytidine <=> dCDP + CMP (R02371). Catalysed by uridine kinase: EG338_10630.
- CMP <=> Cytidine. dUTP + Cytidine <=> dUDP + CMP (R02372). Catalysed by uridine kinase: EG338_10630.
- CDP <=> CMP. ATP + CMP <=> ADP + CDP (R00512, EC 2.7.4.25). Catalysed by CMP/dCMP kinase: EG338_09810.
- dUMP <=> dCMP. dCMP + H2O <=> dUMP + Ammonia (R01663, EC 3.5.4.12). Catalysed by dCMP deaminase: EG338_05050.
- L-Serine <=> D-Serine (R00589, EC 5.1.1.10). Catalysed by amino-acid racemase: EG338_08500.
- L-Serine <=> Dehydroalanine. L-Serine <=> Dehydroalanine + H2O (R00590, EC 4.3.1.17). Catalysed by L-serine dehydratase: EG338_11490.
- L-Serine <=> L-Cysteine. L-Serine + Hydrogen sulfide <=> L-Cysteine + H2O (R00891, EC 4.2.1.22). Catalysed by cystathionine beta-synthase: EG338_09870, EG338_12420.
- L-Serine <=> 5,10-Methylenetetrahydromethanopterin. L-Serine + 5,6,7,8-Tetrahydromethanopterin <=> 5,10-Methylenetetrahydromethanopterin + Glycine + H2O (R09099, EC 2.1.2.1). Catalysed by glycine hydroxymethyltransferase: EG338_01195.
- Chitobiose <=> N-Acetyl-D-glucosamine. Chitobiose + H2O <=> 2 N-Acetyl-D-glucosamine (R00022, EC 3.2.1.52). Catalysed by beta-N-acetylhexosaminidase: EG338_05260.
- Uroporphyrinogen I <=> Coproporphyrinogen I. Uroporphyrinogen I <=> Coproporphyrinogen I + 4 CO2 (R04972, EC 4.1.1.37). Catalysed by uroporphyrinogen decarboxylase: hemE.
- Hydroxyproline <=> L-1-Pyrroline-3-hydroxy-5-carboxylate. Hydroxyproline + NAD+ <=> L-1-Pyrroline-3-hydroxy-5-carboxylate + NADH + H+ (R03291, EC 1.5.1.2). Catalysed by pyrroline-5-carboxylate reductase: EG338_01140.
- Hydroxyproline <=> L-1-Pyrroline-3-hydroxy-5-carboxylate. Hydroxyproline + NADP+ <=> L-1-Pyrroline-3-hydroxy-5-carboxylate + NADPH + H+ (R03293, EC 1.5.1.2). Catalysed by pyrroline-5-carboxylate reductase: EG338_01140.
- alpha-D-Ribose 1-phosphate <=> D-Ribose 5-phosphate (R01057, EC 5.4.2.2). Catalysed by phosphoglucomutase: EG338_11305.
- UMP <=> UTP. UTP + H2O <=> UMP + Diphosphate (R00662, EC 3.6.1.-). Catalysed by nucleoside triphosphate pyrophosphatase: maf.
